# Cardiolipin Biosynthesis CL(16:0/18:1(9Z)/22:5(4Z,7Z,10Z,13Z,16Z)/14:0) (SMP0637181)

Organism: Rattus norvegicus
Category: Metabolite Pathway / Metabolic
Propagated by homology from SMP0206307

## Summary
Cardiolipin (CL) is an important component of the inner mitochondrial membrane where it constitutes about 20% of the total lipid composition. It is essential for the optimal function of numerous enzymes that are involved in mitochondrial energy metabolism (Wikipedia). Cardiolipin biosynthesis occurs mainly in the mitochondria, but there also exists an alternative synthesis route for CDP-diacylglycerol that takes place in the endoplasmic reticulum. This second route may supplement this pathway. All membrane-localized enzymes are coloured dark green in the image. First, dihydroxyacetone phosphate (or glycerone phosphate) from glycolysis is used by the cytosolic enzyme glycerol-3-phosphate dehydrogenase [NAD(+)] to synthesize sn-glycerol 3-phosphate. Second, the mitochondrial outer membrane enzyme glycerol-3-phosphate acyltransferase esterifies an acyl-group to the sn-1 position of sn-glycerol 3-phosphate to form 1-acyl-sn-glycerol 3-phosphate (lysophosphatidic acid or LPA). Third, the enzyme 1-acyl-sn-glycerol-3-phosphate acyltransferase converts LPA into phosphatidic acid (PA or 1,2-diacyl-sn-glycerol 3-phosphate) by esterifying an acyl-group to the sn-2 position of the glycerol backbone. PA is then transferred to the inner mitochondrial membrane to continue cardiolipin synthesis. Fourth, magnesium-dependent phosphatidate cytidylyltransferase catalyzes the conversion of PA into CDP-diacylglycerol. Fifth, CDP-diacylglycerol--glycerol-3-phosphate 3-phosphatidyltransferase synthesizes phosphatidylglycerophosphate (PGP). Sixth, phosphatidylglycerophosphatase and protein-tyrosine phosphatase dephosphorylates PGP to form phosphatidylglycerol (PG). Last, cardiolipin synthase catalyzes the synthesis of cardiolipin by transferring a phosphatidyl group from a second CDP-diacylglycerol to PG. It requires a divalent metal cation cofactor.

## References
PMID 15057822, PMID 22673903, PMID 15489334, PMID 15632090